One subsystem of Cylindrospermopsis_raciborskii_CS-505_net_KBase_model (jackmeersman/ComputationalBiologyResearch), a genome-scale metabolic model of Cylindrospermopsis raciborskii: 18 reactions and 19 genes.
The model file names no subsystems; reactions are grouped by the subsystem or pathway that their identifiers have in BiGG, VMH, KEGG or MetaCyc, so a group may be only a fragment of its pathway.

1. L arogenate NADP oxidoreductase, EC 1.3.1.78, 1.3.1.79
   NADP + Pretyrosine => NADPH + CO2 + L-Tyrosine  (cytosol_0)
   Genes: kb|g.2127.peg.2433

2. ATP:shikimate 3-phosphotransferase, EC 2.7.1.71
   ATP + Shikimate <=> ADP + H+ + 3-phosphoshikimate  (cytosol_0)
   Genes: kb|g.2127.peg.1367

3. Phosphoenolpyruvate 3 phosphoshikimate 5 O 1 carboxyvinyl transferase, EC 2.5.1.19
   Phosphoenolpyruvate + 3-phosphoshikimate => Phosphate + 5-O--1-Carboxyvinyl-3-phosphoshikimate  (cytosol_0)
   Genes: unknown gene

4. 5 O 1 Carboxyvinyl 3 phosphoshikimate phosphate lyase chorismate forming, EC 4.2.3.5
   5-O--1-Carboxyvinyl-3-phosphoshikimate => Phosphate + Chorismate  (cytosol_0)
   Genes: kb|g.2127.peg.341

5. Chorismate pyruvate-lyase (amino-accepting), EC 4.1.3.27
   L-Glutamine + Chorismate => Pyruvate + L-Glutamate + H+ + Anthranilate  (cytosol_0)
   Genes: (kb|g.2127.peg.1678) and (kb|g.2127.peg.3598)

6. N 5 Phospho D ribosylanthranilate pyrophosphate phosphoribosyl transferase, EC 2.4.2.18
   Anthranilate + PRPP => PPi + H+ + N-5-phosphoribosyl-anthranilate  (cytosol_0)
   Genes: kb|g.2127.peg.624

7. N-(5-Phospho-beta-D-ribosyl)anthranilate ketol-isomerase, EC 5.3.1.24
   N-5-phosphoribosyl-anthranilate <=> 1-(2-carboxyphenylamino)-1-deoxyribulose 5-phosphate  (cytosol_0)
   Genes: kb|g.2127.peg.386

8. 1 2 Carboxyphenylamino 1 deoxy D ribulose 5 phosphate carboxy lyasecyclizing, EC 4.1.1.48
   H+ + 1-(2-carboxyphenylamino)-1-deoxyribulose 5-phosphate => H2O + CO2 + Indoleglycerol phosphate  (cytosol_0)
   Genes: kb|g.2127.peg.2492 or kb|g.2127.peg.899

9. 1S 2R 1 C indol 3 ylglycerol 3 phosphate D glyceraldehyde 3 phosphate lyase, EC 4.1.2.8, 4.2.1.20
   Indoleglycerol phosphate <=> Glyceraldehyde3-phosphate + indol  (cytosol_0)
   Genes: ((kb|g.2127.peg.2539) and (kb|g.2127.peg.3345)) or ((kb|g.2127.peg.3355))

10. L serine hydro lyase adding indole L tryptophan forming, EC 4.2.1.122, 4.2.1.20
   L-Serine + indol => H2O + L-Tryptophan  (cytosol_0)
   Genes: ((kb|g.2127.peg.3345) and (kb|g.2127.peg.2539)) or ((kb|g.2127.peg.3355))

11. Chorismate pyruvatemutase, EC 5.4.99.5
   Chorismate => Prephenate  (cytosol_0)
   Genes: kb|g.2127.peg.152

12. prephenate hydro lyase decarboxylating phenylpyruvate forming, EC 4.2.1.51, 4.2.1.91
   H+ + Prephenate => H2O + CO2 + Phenylpyruvate  (cytosol_0)
   Genes: kb|g.2127.peg.3269

13. chorismate pyruvate lyase amino accepting anthranilate forming, EC 4.1.3.27
   NH3 + Chorismate => H2O + Pyruvate + H+ + Anthranilate  (cytosol_0)
   Genes: (kb|g.2127.peg.1678) and (kb|g.2127.peg.3598)

14. Shikimate NADP 3 oxidoreductase, EC 1.1.1.25, 1.1.1.282
   NADP + Shikimate <=> NADPH + H+ + 3-Dehydroshikimate  (cytosol_0)
   Genes: kb|g.2127.peg.2781

15. Phosphoenolpyruvate D erythrose 4 phosphate C 1 carboxyvinyltransferase phosphate hydrolysing 2 carboxy 2 oxoethyl forming, EC 2.5.1.54, 4.1.2.15
   H2O + Phosphoenolpyruvate + D-Erythrose4-phosphate => Phosphate + DAHP  (cytosol_0)
   Genes: (kb|g.2127.peg.1715) and (kb|g.2127.peg.240)

16. 2 Dehydro 3 deoxy D arabino heptonate 7 phosphate phosphate lyase cyclyzing, EC 4.2.3.4
   DAHP => Phosphate + 5-Dehydroquinate  (cytosol_0)
   Genes: kb|g.2127.peg.1822

17. 3-Dehydroquinate hydro-lyase, EC 4.2.1.10
   5-Dehydroquinate => H2O + 3-Dehydroshikimate  (cytosol_0)
   Genes: kb|g.2127.peg.2139

18. L-arogenate:NAD+ oxidoreductase, EC 1.3.1.43, 1.3.1.79
   NAD + Pretyrosine => NADH + CO2 + L-Tyrosine  (cytosol_0)
   Genes: kb|g.2127.peg.2433

Genes: kb|g.2127.peg.2539, kb|g.2127.peg.3345, kb|g.2127.peg.3355, kb|g.2127.peg.2433, kb|g.2127.peg.1367, kb|g.2127.peg.1822, kb|g.2127.peg.1678, kb|g.2127.peg.3598, kb|g.2127.peg.152, kb|g.2127.peg.2781, kb|g.2127.peg.3269, kb|g.2127.peg.341, kb|g.2127.peg.386, kb|g.2127.peg.624, kb|g.2127.peg.2139, kb|g.2127.peg.1715, kb|g.2127.peg.240, kb|g.2127.peg.2492, kb|g.2127.peg.899

Subsystem: Phenylalanine, tyrosine and tryptophan biosynthesis